Folate metabolism in Acinetobacter haemolyticus NIPH 261
Subsystem of AGORA2 Acinetobacter haemolyticus NIPH 261, a genome-scale metabolic model of Acinetobacter haemolyticus NIPH 261, version 2.01. It holds 31 reactions and 32 genes.

- chorismate + L-glutamine => 4-amino-4-deoxychorismate + L-glutamate in the cytosol. 4-amino-4-deoxychorismate synthase (EC 2.6.1.85), encoded by 1217986.3.2488_21.peg or 1217986.3.2952_22.peg.
- 4-amino-4-deoxychorismate => 4-Aminobenzoate + H+ + Pyruvate in the cytosol. 4-aminobenzoate synthase (EC 4.1.3.38), encoded by 1217986.3.1298.peg.
- 2-Amino-4-hydroxy-6-hydroxymethyl-7,8-dihydropteridine + 4-Aminobenzoate => Dihydropteroate + H2O in the cytosol. dihydropteroate synthase (EC 2.5.1.15), encoded by g.31235.CDS.1926.
- ATP + Dihydropteroate + L-glutamate => ADP + 7,8-Dihydrofolate + H+ + phosphate in the cytosol. dihydrofolate synthase (EC 6.3.2.12), encoded by 1217986.3.905_11_19.peg.
- 7,8-Dihydrofolate + NADP+ <=> Folate + NADPH in the cytosol. dihydrofolate reductase (EC 1.5.1.3), encoded by g.31235.CDS.154.
- 7,8-Dihydrofolate + H+ + NADPH <=> NADP+ + 5,6,7,8-Tetrahydrofolate in the cytosol. Dihydrofolate Reductase (EC 1.5.1.3), encoded by 1217986.3.268_12.peg.
- ATP + 4 L-glutamate + 5,6,7,8-Tetrahydrofolate => pentaglutamyl folate (THF) + ADP + 3 H2O + H+ + phosphate in the cytosol. Folylpolyglutamate Synthetase (EC 6.3.2.17), encoded by 1217986.3.peg.905.
- ATP + L-glutamate + 5,6,7,8-Tetrahydrofolate => ADP + H+ + phosphate + Tetrahydrofolyl-[Glu](2) in the cytosol. TetrahydrofolateL-glutamate gamma-ligase (ADP-forming) (EC 6.3.2.17), encoded by 1217986.3.905_11_19.peg.
- 5-Formiminotetrahydrofolate + L-glutamate <=> N-Formimidoyl-L-glutamate + H+ + 5,6,7,8-Tetrahydrofolate in the cytosol. Glutamate formiminotransferase (EC 2.1.2.5) @ Glutamate formyltransferase, encoded by g.31235.CDS.751.
- Glycine + NAD+ + 5,6,7,8-Tetrahydrofolate => CO2 + 5,10-Methylenetetrahydrofolate + NADH + Ammonium in the cytosol. Glycine Cleavage System (EC 2.1.2.10), encoded by g.31235.CDS.1649.
- 5-Methyltetrahydrofolate + NADP+ <=> 2 H+ + 5,10-Methylenetetrahydrofolate + NADPH in the cytosol. methylenetetrahydrofolate reductase NADPH2 (EC 1.5.1.20), encoded by g.31235.CDS.2924.
- 5,10-Methylenetetrahydrofolate + NADP+ <=> 5,10-Methenyltetrahydrofolate + NADPH in the cytosol. Methylenetetrahydrofolate Dehydrogenase (NADP) (EC 1.5.1.5), encoded by g.31235.CDS.2499 and g.31235.CDS.2499.
- 5-formyltetrahydrofolate(2-) + H+ <=> H2O + 5,10-Methenyltetrahydrofolate in the cytosol. aminomethyltransferase, encoded by g.31235.CDS.1649.
- H2O + 5,10-Methenyltetrahydrofolate <=> 10-Formyltetrahydrofolate + H+ in the cytosol. Methenyltetrahydrofolate Cyclohydrolase (EC 3.5.4.9), encoded by g.31235.CDS.2499 and g.31235.CDS.2499.
- 10-Formyltetrahydrofolate + ATP + 4 L-glutamate => 10-formyltetrahydrofolate-[Glu](5) + ADP + 3 H2O + H+ + phosphate in the cytosol. Folylpolyglutamate Synthetase (10Fthf) (EC 6.3.2.17), encoded by g.31235.CDS.83 and g.31235.CDS.83.
- 10-Formyltetrahydrofolate + H2O => Formate + H+ + 5,6,7,8-Tetrahydrofolate in the cytosol. formyltetrahydrofolate deformylase (EC 3.5.1.10), encoded by g.31235.CDS.638.
- 4-Aminobenzoate + 6-hydroxymethyl-dihydropterin pyrophosphate => Dihydropteroate + Diphosphate in the cytosol. dihydropteroate synthase (EC 2.5.1.15), encoded by 1217986.3.peg.1130.
- 2-Amino-4-hydroxy-6-hydroxymethyl-7,8-dihydropteridine diphosphate + 4-Aminobenzoate => Dihydropteroate + Diphosphate in the cytosol. dihydropteroate synthase (EC 2.5.1.15), encoded by 1217986.3.1130.peg.
- 7,8-dihydroneopterin 3-triphosphate(4-) + 3 H2O => Dihydroneopterin + 2 H+ + 3 phosphate in the cytosol. alkaline phosphatase (Dihydroneopterin) (EC 3.1.3.1), encoded by g.31235.CDS.214 or g.31235.CDS.1292 or g.31235.CDS.53 or g.31235.CDS.96 or g.31235.CDS.630 or g.31235.CDS.118.
- Dihydroneopterin => 2-Amino-4-hydroxy-6-hydroxymethyl-7,8-dihydropteridine + glycolaldehyde in the cytosol. dihydroneopterin aldolase (EC 4.1.2.25), encoded by 1217986.3.2322_7.peg.
- 2-Amino-4-hydroxy-6-hydroxymethyl-7,8-dihydropteridine + ATP => 2-Amino-4-hydroxy-6-hydroxymethyl-7,8-dihydropteridine diphosphate + AMP + H+ in the cytosol. 2-amino-4-hydroxy-6-hydroxymethyldihydropteridine diphosphokinase (EC 2.7.6.3), encoded by 1217986.3.2321.peg or 1217986.3.3149.peg.
- Dihydroneopterin => 6-hydroxymethyl dihydropterin + glycolaldehyde in the cytosol. dihydroneopterin aldolase (EC 4.1.2.25), encoded by 1217986.3.peg.2322.
- 6-hydroxymethyl dihydropterin + ATP => 6-hydroxymethyl-dihydropterin pyrophosphate + AMP + H+ in the cytosol. 6-hydroxymethyl-dihydropterin pyrophosphokinase (EC 2.7.6.3), encoded by 1217986.3.peg.2321 or 1217986.3.peg.3149.
- meso-2,6-Diaminoheptanedioate + H2O + NADP+ <=> H+ + L-2-Amino-6-oxopimelate + NADPH + Ammonium in the cytosol. Meso-diaminopimelate D-dehydrogenase (EC 1.4.1.16), encoded by 1217986.3.1217.peg.
- 7,8-dihydroneopterin 3-triphosphate(4-) + H2O => Dihydroneopterin monophosphate + H+ + Diphosphate in the cytosol. Dihydroneopterin triphosphate pyrophosphatase (EC 3.6.1.-), no gene assigned.
- Dihydroneopterin monophosphate + H2O => Dihydroneopterin + phosphate in the cytosol. Dihydroneopterin monophosphate dephosphorylase (EC 3.6.1.-), no gene assigned.
- 5-formyltetrahydrofolate(2-) + ATP => ADP + 5,10-Methenyltetrahydrofolate + phosphate in the cytosol. 5-Formethyltetrahydrofolate Cyclo-Ligase (EC 6.3.3.2), encoded by g.31235.CDS.2804.
- GTP + H2O => Formamidopyrimidine nucleoside triphosphate in the cytosol. GTP 7, 8-8, 9-Dihydrolase (EC 3.5.4.16), encoded by g.31235.CDS.2150 or g.31235.CDS.1846.
- Formamidopyrimidine nucleoside triphosphate + H2O => 2,5-Diaminopyrimidine nucleoside triphosphate + Formate + H+ in the cytosol. Formamidopyrimidine Nucleoside Triphosphate 7, 8-8, 9-Dihydrolase (EC 3.5.4.16), encoded by g.31235.CDS.2150 or g.31235.CDS.1846.
- 2,5-Diaminopyrimidine nucleoside triphosphate => 2,5-Diamino-6-(5-triphosphoryl-3,4-trihydroxy-2-oxopentyl)- amino-4-oxopyrimidine in the cytosol. GTP 7, 8-8, 9-Dihydrolase (EC 3.5.4.16), encoded by g.31235.CDS.2150 or g.31235.CDS.1846.
- 7,8-dihydroneopterin 3-triphosphate(4-) + H2O => 2,5-Diamino-6-(5-triphosphoryl-3,4-trihydroxy-2-oxopentyl)- amino-4-oxopyrimidine in the cytosol. 2-Amino-4-Hydroxy-6- (Erythro-1, 2, 3-Trihydroxypropyl) Dihydropteridine Triphosphate 7, 8-8, 9-Dihydrolase (EC 3.5.4.16), encoded by g.31235.CDS.2150 or g.31235.CDS.1846.